One subsystem of 1225197.5 (emmamglass/PATHGENN), a genome-scale metabolic model of Streptococcus mutans B04Sm5: 7 reactions and 8 genes.
The model file names no subsystems; reactions are grouped by the subsystem or pathway that their identifiers have in BiGG, VMH, KEGG or MetaCyc, so a group may be only a fragment of its pathway.
Identifiers like smc:SmuNN2025_0109 are KEGG genes, often of other species, which seem to stand in for this genome's matching genes.

1. primary_alcohol:NAD+ oxidoreductase, EC 1.1.1.1, 1.1.1.71
   1-Alcohol + NAD ⇌ RCHO + NADH + H+  (cytosol)
   Genes: smc:SmuNN2025_0109 or smu:SMU_1867c or aff:H3L97_04685 or bcz:BCE33L3221 or smc:SmuNN2025_0126

2. Butanoyl-CoA:oxygen 2-oxidoreductase, EC 1.3.3.6, 1.3.8.1, 1.3.99.-
   Butyryl-CoA + FAD ⇌ Crotonyl-CoA + FADH2  (cytosol)
   Genes: bmed:GYM46_11365

3. Probable Enoyl-Coa Hydratase/Isomerase, EC 4.2.1.-, 4.2.1.17, 4.2.1.55
   H2O + Crotonyl-CoA ⇌ (S)-3-Hydroxybutyryl-CoA  (cytosol)
   Genes: dex:HWD60_13890

4. Lauroyl-CoA:(acceptor) 2,3-oxidoreductase, EC 1.3.3.6, 1.3.99.-, 1.3.99.13
   (2E)-Dodecenoyl-CoA + FADH2 → Lauroyl-CoA + FAD  (cytosol)
   Genes: bmed:GYM46_11365

5. Octanoyl-CoA:oxygen 2-oxidoreductase, EC 1.3.3.6, 1.3.99.-, 1.3.99.13
   (2E)-Octenoyl-CoA + FADH2 → Octanoyl-CoA + FAD  (cytosol)
   Genes: bmed:GYM46_11365

6. Decanoyl-CoA:(acceptor) 2,3-oxidoreductase, EC 1.3.3.6, 1.3.99.-, 1.3.99.13
   (2E)-Decenoyl-CoA + FADH2 → Decanoyl-CoA + FAD  (cytosol)
   Genes: bmed:GYM46_11365

7. Acetyl-Coa C-Acyltransferase, Putative / 3-Ketoacyl-Coa Thiolase, Putative, EC 2.3.1.9
   2 Acetyl-CoA ⇌ CoA + Acetoacetyl-CoA  (cytosol)
   Genes: metb:AW729_06550

Genes: smc:SmuNN2025_0109, smu:SMU_1867c, aff:H3L97_04685, bcz:BCE33L3221, smc:SmuNN2025_0126, bmed:GYM46_11365, dex:HWD60_13890, metb:AW729_06550

Subsystem: Fatty Acid Degradation